# Pinene, camphor and geraniol degradation - Enterobacter cloacae subsp. cloacae ATCC 13047
KEGG pathway enc00907
Organism: Enterobacter cloacae subsp. cloacae ATCC 13047 (Prokaryotes > Bacteria > Enterobacteria > Enterobacter)
Genes are placed on KEGG's reference pathway by orthology. The organism may not use every step.
Class: Metabolism > Metabolism of terpenoids and polyketides

## Reactions
* Geraniol => Geranial. Geraniol + NADP+ <=> Geranial + NADPH + H+ (R03581, EC 1.1.1.183). Catalysed by alcohol/geraniol dehydrogenase (NADP+): ECL_04598.
* 7-Methyl-3-oxo-6-octenoyl-CoA => 5-Methylhex-4-enoyl-CoA. 7-Methyl-3-oxo-6-octenoyl-CoA + CoA <=> 5-Methylhex-4-enoyl-CoA + Acetyl-CoA (R08091, EC 2.3.1.16). Catalysed by acetyl-CoA acyltransferase: ECL_03683, ECL_04952.
* (2E)-5-Methylhexa-2,4-dienoyl-CoA => 3-Hydroxy-5-methylhex-4-enoyl-CoA. (2E)-5-Methylhexa-2,4-dienoyl-CoA + H2O <=> 3-Hydroxy-5-methylhex-4-enoyl-CoA (R08093, EC 4.2.1.17). Catalysed by enoyl-CoA hydratase: ECL_02148; 3-hydroxyacyl-CoA dehydrogenase / enoyl-CoA hydratase / 3-hydroxybutyryl-CoA epimerase: ECL_03682; 3-hydroxyacyl-CoA dehydrogenase / enoyl-CoA hydratase / 3-hydroxybutyryl-CoA epimerase / enoyl-CoA isomerase: ECL_04951.
* 3-Hydroxy-5-methylhex-4-enoyl-CoA => 5-Methyl-3-oxo-4-hexenoyl-CoA. 3-Hydroxy-5-methylhex-4-enoyl-CoA + NAD+ <=> 5-Methyl-3-oxo-4-hexenoyl-CoA + NADH + H+ (R08094, EC 1.1.1.35). Catalysed by 3-hydroxyacyl-CoA dehydrogenase / enoyl-CoA hydratase / 3-hydroxybutyryl-CoA epimerase: ECL_03682; 3-hydroxyacyl-CoA dehydrogenase / enoyl-CoA hydratase / 3-hydroxybutyryl-CoA epimerase / enoyl-CoA isomerase: ECL_04951.
* 5-Methyl-3-oxo-4-hexenoyl-CoA => 3-Methylcrotonyl-CoA. 5-Methyl-3-oxo-4-hexenoyl-CoA + CoA <=> 3-Methylcrotonyl-CoA + Acetyl-CoA (R08095, EC 2.3.1.16). Catalysed by acetyl-CoA acyltransferase: ECL_03683, ECL_04952.
* cis-2-Methyl-5-isopropylhexa-2,5-dienoyl-CoA => 3-Hydroxy-2,6-dimethyl-5-methylene-heptanoyl-CoA. cis-2-Methyl-5-isopropylhexa-2,5-dienoyl-CoA + H2O <=> 3-Hydroxy-2,6-dimethyl-5-methylene-heptanoyl-CoA (R06411, EC 4.2.1.17). Catalysed by enoyl-CoA hydratase: ECL_02148; 3-hydroxyacyl-CoA dehydrogenase / enoyl-CoA hydratase / 3-hydroxybutyryl-CoA epimerase: ECL_03682; 3-hydroxyacyl-CoA dehydrogenase / enoyl-CoA hydratase / 3-hydroxybutyryl-CoA epimerase / enoyl-CoA isomerase: ECL_04951.
* trans-2-Methyl-5-isopropylhexa-2,5-dienoyl-CoA => 3-Hydroxy-2,6-dimethyl-5-methylene-heptanoyl-CoA. trans-2-Methyl-5-isopropylhexa-2,5-dienoyl-CoA + H2O <=> 3-Hydroxy-2,6-dimethyl-5-methylene-heptanoyl-CoA (R06412, EC 4.2.1.17). Catalysed by enoyl-CoA hydratase: ECL_02148; 3-hydroxyacyl-CoA dehydrogenase / enoyl-CoA hydratase / 3-hydroxybutyryl-CoA epimerase: ECL_03682; 3-hydroxyacyl-CoA dehydrogenase / enoyl-CoA hydratase / 3-hydroxybutyryl-CoA epimerase / enoyl-CoA isomerase: ECL_04951.
* Nerol => cis-Citral. Nerol + NADP+ <=> cis-Citral + NADPH + H+ (R08083, EC 1.1.1.183). Catalysed by alcohol/geraniol dehydrogenase (NADP+): ECL_04598.
